Ubiquinone and other terpenoid-quinone biosynthesis - Pseudoalteromonas translucida TAC125
KEGG pathway pha00130
Organism: Pseudoalteromonas translucida TAC125 (Prokaryotes > Bacteria > other Gammaproteobacteria > Pseudoalteromonas)
The steps and any description are KEGG's general ones. This genome's genes are matched to them by orthology.
Class: Metabolism > Metabolism of cofactors and vitamins

[Ubiquinone biosynthesis, prokaryotes, chorismate (+ polyprenyl-PP) => ubiquinol (module M00117, complete in this genome)]
1) Chorismate <=> 4-Hydroxybenzoate. 4-Hydroxybenzoate + Pyruvate <=> Chorismate (R01302, EC 4.1.3.40). Catalysed by chorismate lyase: PSHAa2311.
2) 4-Hydroxybenzoate + all-trans-Polyprenyl diphosphate => 4-Hydroxy-3-polyprenylbenzoate. all-trans-Polyprenyl diphosphate + 4-Hydroxybenzoate <=> 4-Hydroxy-3-polyprenylbenzoate + Diphosphate (R05000, EC 2.5.1.39). Catalysed by 4-hydroxybenzoate polyprenyltransferase: ubiA (PSHAa2310).
3) 4-Hydroxy-3-polyprenylbenzoate => 2-Polyprenylphenol. 2-Polyprenylphenol + CO2 <=> 4-Hydroxy-3-polyprenylbenzoate (R04985, EC 4.1.1.98). Catalysed by 4-hydroxy-3-polyprenylbenzoate decarboxylase: ubiD (PSHAa0105); flavin prenyltransferase: PSHAa2298.
4) 2-Polyprenylphenol => 2-Polyprenyl-6-hydroxyphenol. 2-Polyprenylphenol + NADPH + H+ + Oxygen <=> 2-Polyprenyl-6-hydroxyphenol + NADP+ + H2O (R08768, EC 1.14.13.240). Catalysed by 2-polyprenylphenol 6-hydroxylase: visC (PSHAa0564).
5) 2-Polyprenyl-6-hydroxyphenol => 2-Polyprenyl-6-methoxyphenol. 2-Polyprenyl-6-hydroxyphenol + S-Adenosyl-L-methionine <=> 2-Polyprenyl-6-methoxyphenol + S-Adenosyl-L-homocysteine (R08769, EC 2.1.1.222). Catalysed by 2-polyprenyl-6-hydroxyphenyl methylase / 3-demethylubiquinone-9 3-methyltransferase: ubiG (PSHAa1420).
6) 2-Polyprenyl-6-methoxyphenol => 2-Methoxy-6-all-trans-polyprenyl-1,4-benzoquinol. 2-Polyprenyl-6-methoxyphenol + Oxygen <=> 2-Methoxy-6-all-trans-polyprenyl-1,4-benzoquinol + H2O (R12658, EC 1.14.13.-). Catalysed by 2-octaprenyl-6-methoxyphenol hydroxylase: ubiH (PSHAa0563).
7) 2-Methoxy-6-all-trans-polyprenyl-1,4-benzoquinol => 5-Methoxy-2-methyl-3-(all-trans-polyprenyl)benzene-1,4-diol. S-Adenosyl-L-methionine + 2-Methoxy-6-all-trans-polyprenyl-1,4-benzoquinol <=> S-Adenosyl-L-homocysteine + 5-Methoxy-2-methyl-3-(all-trans-polyprenyl)benzene-1,4-diol (R09737, EC 2.1.1.201). Catalysed by demethylmenaquinone methyltransferase / 2-methoxy-6-polyprenyl-1,4-benzoquinol methylase: ubiE (PSHAa2926).
8) 5-Methoxy-2-methyl-3-(all-trans-polyprenyl)benzene-1,4-diol => 3-Demethylubiquinol. 5-Methoxy-2-methyl-3-(all-trans-polyprenyl)benzene-1,4-diol + Reduced acceptor + Oxygen <=> 3-Demethylubiquinol + Acceptor + H2O (R12067, EC 1.14.99.60). Catalysed by 3-demethoxyubiquinol 3-hydroxylase: ubiF (PSHAa1047).
9) 3-Demethylubiquinol => Ubiquinol. S-Adenosyl-L-methionine + 3-Demethylubiquinol <=> S-Adenosyl-L-homocysteine + Ubiquinol (R12657, EC 2.1.1.64). Catalysed by 2-polyprenyl-6-hydroxyphenyl methylase / 3-demethylubiquinone-9 3-methyltransferase: ubiG.

[Further reactions]
* 1,4-Dihydroxy-2-naphthoyl-CoA => 1,4-Dihydroxy-2-naphthoate. 1,4-Dihydroxy-2-naphthoyl-CoA + H2O <=> 1,4-Dihydroxy-2-naphthoate + CoA (R07262, EC 3.1.2.28). Catalysed by 1,4-dihydroxy-2-naphthoyl-CoA hydrolase: PSHAa2875.
* Demethylmenaquinol => Menaquinol. Demethylmenaquinol + S-Adenosyl-L-methionine <=> Menaquinol + S-Adenosyl-L-homocysteine (R09736, EC 2.1.1.163). Catalysed by demethylmenaquinone methyltransferase / 2-methoxy-6-polyprenyl-1,4-benzoquinol methylase: ubiE.
* Phylloquinone => Phylloquinol. Phylloquinone + NADH + H+ <=> Phylloquinol + NAD+ (R03816, EC 1.6.5.2). Catalysed by NAD(P)H dehydrogenase (quinone): PSHAa1132.
* Links 2-Polyprenyl-3-methyl-6-methoxy-1,4-benzoquinone and 2-Polyprenyl-3-methyl-5-hydroxy-6-methoxy-1,4-benzoquinone. 2-Polyprenyl-3-methyl-6-methoxy-1,4-benzoquinone + Reduced acceptor + Oxygen <=> 2-Polyprenyl-3-methyl-5-hydroxy-6-methoxy-1,4-benzoquinone + Acceptor + H2O (R08775, EC 1.14.13.-). Catalysed by 3-demethoxyubiquinol 3-hydroxylase: ubiF.
* Menaquinone => Menaquinol. Menaquinone + H+ + NADH <=> Menaquinol + NAD+ (R02964, EC 1.6.5.2). Catalysed by NAD(P)H dehydrogenase (quinone): PSHAa1132.
* 3-(4-Hydroxyphenyl)pyruvate => Homogentisate. 3-(4-Hydroxyphenyl)pyruvate + Oxygen <=> Homogentisate + CO2 (R02521, EC 1.13.11.27). Catalysed by 4-hydroxyphenylpyruvate dioxygenase: melA (PSHAa2168).
* 2-Polyprenyl-6-methoxyphenol + Oxygen <=> 2-Polyprenyl-6-methoxy-1,4-benzoquinone + H2O (R08773, EC 1.14.13.-). Catalysed by 2-octaprenyl-6-methoxyphenol hydroxylase: ubiH.
* 2-Polyprenyl-6-methoxy-1,4-benzoquinone + S-Adenosyl-L-methionine <=> 2-Polyprenyl-3-methyl-6-methoxy-1,4-benzoquinone + S-Adenosyl-L-homocysteine (R08774). Catalysed by demethylmenaquinone methyltransferase / 2-methoxy-6-polyprenyl-1,4-benzoquinol methylase: ubiE.

[Modules complete in this genome]
* Ubiquinone biosynthesis, prokaryotes, chorismate (+ polyprenyl-PP) => ubiquinol (M00117)
